Benzoate degradation in an organism or community that the file does not name
Subsystem of 1496.5983.PATRIC.KEGGprot.bhi (csbl/cdifficile_diet_interactions), a genome-scale metabolic model of an organism or community that the file does not name. It holds 3 reactions and 7 genes.
The model file names no subsystems; reactions are grouped by the subsystem or pathway that their identifiers have in BiGG, VMH, KEGG or MetaCyc, so a group may be only a fragment of its pathway.
Gene identifiers with a prefix, such as rsc:RCFBP_11121, appear to be sequence matches in KEGG and can belong to other species.

reaction | equation | compartment | EC | gene rule | PMID
4-Carboxymuconolactone carboxy-lyase | 4-Carboxymuconolactone + H+ -> CO2 + 3-oxoadipate-enol-lactone | cytosol | 4.1.1.44 | rsc:RCFBP_11121 | -
4-Carboxymethylbut-3-en-4-olide enol-lactonohydrolase | 3-oxoadipate-enol-lactone + H2O <-> 3-Oxoadipate + H+ | cytosol | 3.1.1.24 | pmat:BBI11_05290 or play:DNR44_016215 or bcl:ABC1120 or hru:Halru_2066 or fsu:Fisuc_1824 | -
2,5-Dihydro-5-oxofuran-2-acetate lyase (decyclizing) | cis,cis-Muconate + H+ <-> (+)-Muconolactone | cytosol | 5.5.1.1 | psuu:Psuf_018500 | -

Genes: pmat:BBI11_05290, play:DNR44_016215, bcl:ABC1120, hru:Halru_2066, fsu:Fisuc_1824, rsc:RCFBP_11121, psuu:Psuf_018500